Folate metabolism in Helicobacter pylori GAM83T
Subsystem of AGORA2 Helicobacter pylori GAM83T, a genome-scale metabolic model of Helicobacter pylori GAM83T, version 2.01. It holds 25 reactions and 20 genes.
Reactions are grouped by the subsystem they have in other AGORA2 strains.

reaction | equation | compartment | EC | gene rule | PMID
4-amino-4-deoxychorismate synthase | chorismate + L-glutamine → 4-amino-4-deoxychorismate + L-glutamate | cytoplasm | 2.6.1.85 | 1159056.3.1567_22.peg or 1159056.3.214_21.peg | -
4-aminobenzoate synthase | 4-amino-4-deoxychorismate → 4-Aminobenzoate + H+ + Pyruvate | cytoplasm | 4.1.3.38 | 1159056.3.1567_22.peg | -
dihydropteroate synthase | 2-Amino-4-hydroxy-6-hydroxymethyl-7,8-dihydropteridine + 4-Aminobenzoate → Dihydropteroate + H2O | cytoplasm | 2.5.1.15 | HMPREF1428_RS02460 or WP_001966225.1 or WP_001965534.1 | -
dihydrofolate synthase | ATP + Dihydropteroate + L-glutamate → ADP + 7,8-Dihydrofolate + H+ + phosphate | cytoplasm | 6.3.2.12 | 1159056.3.1211_11_19.peg | -
dihydrofolate reductase | 7,8-Dihydrofolate + NADP+ ⇌ Folate + NADPH | cytoplasm | 1.5.1.3 | HMPREF1428_RS02460 | -
Dihydrofolate Reductase | 7,8-Dihydrofolate + H+ + NADPH ⇌ NADP+ + 5,6,7,8-Tetrahydrofolate | cytoplasm | 1.5.1.3 | 1159056.3.14_13.peg | -
5-Formyltetrahydrofolate:L-glutamate N-formiminotransferase | 5-formyltetrahydrofolate(2-) + L-glutamate ⇌ H+ + N-Formyl-L-glutamate + 5,6,7,8-Tetrahydrofolate | cytoplasm | - | HMPREF1428_RS08860 or WP_001965943.1 | -
TetrahydrofolateL-glutamate gamma-ligase (ADP-forming) | ATP + L-glutamate + 5,6,7,8-Tetrahydrofolate → ADP + H+ + phosphate + Tetrahydrofolyl-[Glu](2) | cytoplasm | 6.3.2.17 | 1159056.3.1211_11_19.peg | -
Glutamate formiminotransferase (EC 2.1.2.5) @ Glutamate formyltransferase | 5-Formiminotetrahydrofolate + L-glutamate ⇌ N-Formimidoyl-L-glutamate + H+ + 5,6,7,8-Tetrahydrofolate | cytoplasm | 2.1.2.5 | HMPREF1428_RS08860 or WP_001965943.1 | -
dihydropteroate synthase | 2-Amino-4-hydroxy-6-hydroxymethyl-7,8-dihydropteridine diphosphate + 4-Aminobenzoate → Dihydropteroate + Diphosphate | cytoplasm | 2.5.1.15 | 1159056.3.14_13.peg | -
Folylpolyglutamate Synthetase (10Fthf) | 10-Formyltetrahydrofolate + ATP + 4 L-glutamate → 10-formyltetrahydrofolate-[Glu](5) + ADP + 3 H2O + H+ + phosphate | cytoplasm | 6.3.2.17 | HMPREF1428_RS04980 and HMPREF1428_RS04980 | -
Meso-diaminopimelate D-dehydrogenase | meso-2,6-Diaminoheptanedioate + H2O + NADP+ ⇌ H+ + L-2-Amino-6-oxopimelate + NADPH + Ammonium | cytoplasm | 1.4.1.16 | 1159056.3.1564.peg | -
Dihydroneopterin triphosphate pyrophosphatase | 7,8-dihydroneopterin 3-triphosphate(4-) + H2O → Dihydroneopterin monophosphate + H+ + Diphosphate | cytoplasm | 3.6.1.- | - | -
Dihydroneopterin monophosphate dephosphorylase | Dihydroneopterin monophosphate + H2O → Dihydroneopterin + phosphate | cytoplasm | 3.6.1.- | - | -
dihydroneopterin aldolase | Dihydroneopterin → 2-Amino-4-hydroxy-6-hydroxymethyl-7,8-dihydropteridine + glycolaldehyde | cytoplasm | 4.1.2.25 | 1159056.3.594_7.peg or 1159056.3.697_7.peg | -
2-amino-4-hydroxy-6-hydroxymethyldihydropteridine diphosphokinase | 2-Amino-4-hydroxy-6-hydroxymethyl-7,8-dihydropteridine + ATP → 2-Amino-4-hydroxy-6-hydroxymethyl-7,8-dihydropteridine diphosphate + AMP + H+ | cytoplasm | 2.7.6.3 | 1159056.3.446.peg | -
5-Formethyltetrahydrofolate Cyclo-Ligase | 5-formyltetrahydrofolate(2-) + ATP → ADP + 5,10-Methenyltetrahydrofolate + phosphate | cytoplasm | 6.3.3.2 | WP_001965254.1 or HMPREF1428_RS09740 | -
Methenyltetrahydrofolate Cyclohydrolase | H2O + 5,10-Methenyltetrahydrofolate ⇌ 10-Formyltetrahydrofolate + H+ | cytoplasm | 3.5.4.9 | HMPREF1428_RS03235 and HMPREF1428_RS03235 | -
formyltetrahydrofolate deformylase | 10-Formyltetrahydrofolate + H2O → Formate + H+ + 5,6,7,8-Tetrahydrofolate | cytoplasm | 3.5.1.10 | WP_025451646.1 or HMPREF1428_RS09990 | -
Methylenetetrahydrofolate Dehydrogenase (NADP) | 5,10-Methylenetetrahydrofolate + NADP+ ⇌ 5,10-Methenyltetrahydrofolate + NADPH | cytoplasm | 1.5.1.5 | HMPREF1428_RS03235 and HMPREF1428_RS03235 | -
GTP 7, 8-8, 9-Dihydrolase | GTP + H2O → Formamidopyrimidine nucleoside triphosphate | cytoplasm | 3.5.4.16 | HMPREF1428_RS10030 | -
Formamidopyrimidine Nucleoside Triphosphate 7, 8-8, 9-Dihydrolase | Formamidopyrimidine nucleoside triphosphate + H2O → 2,5-Diaminopyrimidine nucleoside triphosphate + Formate + H+ | cytoplasm | 3.5.4.16 | HMPREF1428_RS10030 | -
GTP 7, 8-8, 9-Dihydrolase | 2,5-Diaminopyrimidine nucleoside triphosphate → 2,5-Diamino-6-(5-triphosphoryl-3,4-trihydroxy-2-oxopentyl)- amino-4-oxopyrimidine | cytoplasm | 3.5.4.16 | HMPREF1428_RS10030 | -
2-Amino-4-Hydroxy-6- (Erythro-1, 2, 3-Trihydroxypropyl) Dihydropteridine Triphosphate 7, 8-8, 9-Dihydrolase | 7,8-dihydroneopterin 3-triphosphate(4-) + H2O → 2,5-Diamino-6-(5-triphosphoryl-3,4-trihydroxy-2-oxopentyl)- amino-4-oxopyrimidine | cytoplasm | 3.5.4.16 | HMPREF1428_RS10030 | -
5-Methyltetrahydrofolate:NAD+ Oxidoreductase / Ec:1.5.1.20 | 5-Methyltetrahydrofolate + NAD+ ⇌ 2 H+ + 5,10-Methylenetetrahydrofolate + NADH | cytoplasm | 1.5.1.20 | - | -

Genes: HMPREF1428_RS08860, WP_001965943.1, 1159056.3.1567_22.peg, 1159056.3.214_21.peg, 1159056.3.1564.peg, HMPREF1428_RS02460, 1159056.3.14_13.peg, 1159056.3.1211_11_19.peg, 1159056.3.594_7.peg, 1159056.3.697_7.peg, WP_001966225.1, WP_001965534.1, HMPREF1428_RS04980, WP_001965254.1, HMPREF1428_RS09740, WP_025451646.1, HMPREF1428_RS09990, 1159056.3.446.peg, HMPREF1428_RS03235, HMPREF1428_RS10030